modelSCE_Glucoseoxidase (edkerk/pcSecYeastSpecies): Reactions with no subsystem (part 13 of 128)
Organism: Saccharomyces cerevisiae S288C
21269 reactions and 874 genes.

- H2O + YDR434W_GPI_G6_M9_misf_G3 → 6-O-2-O-alpha-D-mannosyl-(1-2)-{alpha-D-mannosyl-2-O-((2-aminoethyl)phosphoryl)-(1-2)-alpha-D-mannosyl-(1-6)-2-O-((2-aminoethyl)phosphoryl)-alpha-D-mannosyl-(1-4)-alpha-D-glucosaminyl}-O-inositol-P-ceramide C (C26) + YDR434W_GPI_G6_M9_misf_G4 in the endoplasmic reticulum. YDR434W GPI G6 M9 GPImisfoldII, no gene assigned.
- 6-O-2-O-alpha-D-mannosyl-(1-2)-{alpha-D-mannosyl-2-O-((2-aminoethyl)phosphoryl)-(1-2)-alpha-D-mannosyl-(1-6)-2-O-((2-aminoethyl)phosphoryl)-alpha-D-mannosyl-(1-4)-alpha-D-glucosaminyl}-O-inositol-P-ceramide C (C26) + YFL025C → H2O + YFL025C_GPI_G6 in the endoplasmic reticulum. YFL025C_GPI_GPI transfer using sugar and lipid dispatched from misfolded GPI protein_GPIR_complex, no gene assigned.
- 11 Glucose(3)Mannose(9)GlucoseNAc(2)-PP-dolichol + YFL025C_GPI_G6 → 11 dolichyl phosphate + YFL025C_GPI_G6_G3M9 in the endoplasmic reticulum. YFL025C_GPI_G6_ERNG_NG_OSTC_complex ER N-glycosylation, no gene assigned.
- 11 H2O + YFL025C_GPI_G6_G3M9 → 11 D-glucose + YFL025C_GPI_G6_G2M9 in the endoplasmic reticulum. YFL025C_GPI_G6_ERNG_FLI_NG_Cwh41p_complex ER Glycan trimming I, no gene assigned.
- 11 H2O + YFL025C_GPI_G6_G2M9 → 11 D-glucose + YFL025C_GPI_G6_G1M9 in the endoplasmic reticulum. YFL025C_GPI_G6_ERNG_FLII_NG_Rot2p_complex ER Glycan trimming II, no gene assigned.
- 11 H2O + YFL025C_GPI_G6_G1M9 → 11 D-glucose + YFL025C_GPI_G6_M9 in the endoplasmic reticulum. YFL025C_GPI_G6_ERNG_FLIII_NG_Rot2p_complex ER Glycan trimming III, no gene assigned.
- 11 H2O + YFL025C_GPI_G6_M9 → 11 D-mannose + YFL025C_GPI_G6_M8 in the endoplasmic reticulum. YFL025C_GPI_G6_ERNG_FLIV_NG_Mns1p_complex ER demanosylation I, no gene assigned.
- H2O + GTP + YFL025C_GPI_G6_M8 → H+ + phosphate + GDP + YFL025C_GPI_G6_M8_GPI_G1_COP in the endoplasmic reticulum. YFL025C_GPI_G6_M8_COPII_GPI_ERGL1C_sec_Sec12p_Sar1p_Sec23p_Sec24p_Emp24p_Erp1p_Erp2p_Erv25p_Bos1p_Bet1p_complex Pre budding complex forming for GPI-anchored proteins, no gene assigned.
- 26 H2O + 26 ATP + YFL025C_GPI_G6_M9 → 26 H+ + 26 phosphate + 26 ADP + YFL025C_GPI_G6_M9_misf in the endoplasmic reticulum. YFL025C GPI G6 M9 ERAD misfold sec Kar2p complex, no gene assigned.
- YFL025C_GPI_G6_M9_misf → YFL025C_GPI_G6_M9_misf_G1 in the endoplasmic reticulum. YFL025C GPI G6 M9 ERAD2B, no gene assigned.
- 11 H2O + YFL025C_GPI_G6_M9_misf_G1 → 11 D-mannose + YFL025C_GPI_G6_M9_misf_G2 in the endoplasmic reticulum. YFL025C_GPI_G6_M9_ER demanosylation_s_ERAD3A_sec_Mns1p_complex, no gene assigned.
- 11 H2O + YFL025C_GPI_G6_M9_misf_G2 → 11 D-mannose + YFL025C_GPI_G6_M9_misf_G3 in the endoplasmic reticulum. YFL025C_GPI_G6_M9_ERNG_FL_NG_Htm1p_Pdi1P complex ER demanosylation, no gene assigned.
- H2O + YFL025C_GPI_G6_M9_misf_G3 → 6-O-2-O-alpha-D-mannosyl-(1-2)-{alpha-D-mannosyl-2-O-((2-aminoethyl)phosphoryl)-(1-2)-alpha-D-mannosyl-(1-6)-2-O-((2-aminoethyl)phosphoryl)-alpha-D-mannosyl-(1-4)-alpha-D-glucosaminyl}-O-inositol-P-ceramide C (C26) + YFL025C_GPI_G6_M9_misf_G4 in the endoplasmic reticulum. YFL025C GPI G6 M9 GPImisfoldII, no gene assigned.
- 6-O-2-O-alpha-D-mannosyl-(1-2)-{alpha-D-mannosyl-2-O-((2-aminoethyl)phosphoryl)-(1-2)-alpha-D-mannosyl-(1-6)-2-O-((2-aminoethyl)phosphoryl)-alpha-D-mannosyl-(1-4)-alpha-D-glucosaminyl}-O-inositol-P-ceramide C (C26) + YHR188C_DSB → H2O + YHR188C_DSB_GPI_G6 in the endoplasmic reticulum. YHR188C_DSB_GPI_GPI transfer using sugar and lipid dispatched from misfolded GPI protein_GPIR_complex, no gene assigned.
- Glucose(3)Mannose(9)GlucoseNAc(2)-PP-dolichol + YHR188C_DSB_GPI_G6 → dolichyl phosphate + YHR188C_DSB_GPI_G6_G3M9 in the endoplasmic reticulum. YHR188C_DSB_GPI_G6_ERNG_NG_OSTC_complex ER N-glycosylation, no gene assigned.
- H2O + YHR188C_DSB_GPI_G6_G3M9 → D-glucose + YHR188C_DSB_GPI_G6_G2M9 in the endoplasmic reticulum. YHR188C_DSB_GPI_G6_ERNG_FLI_NG_Cwh41p_complex ER Glycan trimming I, no gene assigned.
- H2O + YHR188C_DSB_GPI_G6_G2M9 → D-glucose + YHR188C_DSB_GPI_G6_G1M9 in the endoplasmic reticulum. YHR188C_DSB_GPI_G6_ERNG_FLII_NG_Rot2p_complex ER Glycan trimming II, no gene assigned.
- H2O + YHR188C_DSB_GPI_G6_G1M9 → D-glucose + YHR188C_DSB_GPI_G6_M9 in the endoplasmic reticulum. YHR188C_DSB_GPI_G6_ERNG_FLIII_NG_Rot2p_complex ER Glycan trimming III, no gene assigned.
- H2O + YHR188C_DSB_GPI_G6_M9 → D-mannose + YHR188C_DSB_GPI_G6_M8 in the endoplasmic reticulum. YHR188C_DSB_GPI_G6_ERNG_FLIV_NG_Mns1p_complex ER demanosylation I, no gene assigned.
- H2O + GTP + YHR188C_DSB_GPI_G6_M8 → H+ + phosphate + GDP + YHR188C_DSB_GPI_G6_M8_GPI_G1_COP in the endoplasmic reticulum. YHR188C_DSB_GPI_G6_M8_COPII_GPI_ERGL1C_sec_Sec12p_Sar1p_Sec23p_Sec24p_Emp24p_Erp1p_Erp2p_Erv25p_Bos1p_Bet1p_complex Pre budding complex forming for GPI-anchored proteins, no gene assigned.
- 15 H2O + 15 ATP + YHR188C_DSB_GPI_G6_M9 → 15 H+ + 15 phosphate + 15 ADP + YHR188C_DSB_GPI_G6_M9_misf in the endoplasmic reticulum. YHR188C DSB GPI G6 M9 ERAD misfold sec Kar2p complex, no gene assigned.
- 2 glutathione + YHR188C_DSB_GPI_G6_M9_misf → 2 H+ + glutathione disulfide + YHR188C_DSB_GPI_G6_M9_misf_G1 in the endoplasmic reticulum. YHR188C DSB GPI G6 M9 ERAD2A sec Pdi1p complex, no gene assigned.
- H2O + YHR188C_DSB_GPI_G6_M9_misf_G1 → D-mannose + YHR188C_DSB_GPI_G6_M9_misf_G2 in the endoplasmic reticulum. YHR188C_DSB_GPI_G6_M9_ER demanosylation_s_ERAD3A_sec_Mns1p_complex, no gene assigned.
- H2O + YHR188C_DSB_GPI_G6_M9_misf_G2 → D-mannose + YHR188C_DSB_GPI_G6_M9_misf_G3 in the endoplasmic reticulum. YHR188C_DSB_GPI_G6_M9_ERNG_FL_NG_Htm1p_Pdi1P complex ER demanosylation, no gene assigned.
- H2O + YHR188C_DSB_GPI_G6_M9_misf_G3 → 6-O-2-O-alpha-D-mannosyl-(1-2)-{alpha-D-mannosyl-2-O-((2-aminoethyl)phosphoryl)-(1-2)-alpha-D-mannosyl-(1-6)-2-O-((2-aminoethyl)phosphoryl)-alpha-D-mannosyl-(1-4)-alpha-D-glucosaminyl}-O-inositol-P-ceramide C (C26) + YHR188C_DSB_GPI_G6_M9_misf_G4 in the endoplasmic reticulum. YHR188C DSB GPI G6 M9 GPImisfoldII, no gene assigned.
- 6-O-2-O-alpha-D-mannosyl-(1-2)-{alpha-D-mannosyl-2-O-((2-aminoethyl)phosphoryl)-(1-2)-alpha-D-mannosyl-(1-6)-2-O-((2-aminoethyl)phosphoryl)-alpha-D-mannosyl-(1-4)-alpha-D-glucosaminyl}-O-inositol-P-ceramide C (C26) + YLR088W → H2O + YLR088W_GPI_G6 in the endoplasmic reticulum. YLR088W_GPI_GPI transfer using sugar and lipid dispatched from misfolded GPI protein_GPIR_complex, no gene assigned.
- Glucose(3)Mannose(9)GlucoseNAc(2)-PP-dolichol + YLR088W_GPI_G6 → dolichyl phosphate + YLR088W_GPI_G6_G3M9 in the endoplasmic reticulum. YLR088W_GPI_G6_ERNG_NG_OSTC_complex ER N-glycosylation, no gene assigned.
- H2O + YLR088W_GPI_G6_G3M9 → D-glucose + YLR088W_GPI_G6_G2M9 in the endoplasmic reticulum. YLR088W_GPI_G6_ERNG_FLI_NG_Cwh41p_complex ER Glycan trimming I, no gene assigned.
- H2O + YLR088W_GPI_G6_G2M9 → D-glucose + YLR088W_GPI_G6_G1M9 in the endoplasmic reticulum. YLR088W_GPI_G6_ERNG_FLII_NG_Rot2p_complex ER Glycan trimming II, no gene assigned.
- H2O + YLR088W_GPI_G6_G1M9 → D-glucose + YLR088W_GPI_G6_M9 in the endoplasmic reticulum. YLR088W_GPI_G6_ERNG_FLIII_NG_Rot2p_complex ER Glycan trimming III, no gene assigned.
- H2O + YLR088W_GPI_G6_M9 → D-mannose + YLR088W_GPI_G6_M8 in the endoplasmic reticulum. YLR088W_GPI_G6_ERNG_FLIV_NG_Mns1p_complex ER demanosylation I, no gene assigned.
- H2O + GTP + YLR088W_GPI_G6_M8 → H+ + phosphate + GDP + YLR088W_GPI_G6_M8_GPI_G1_COP in the endoplasmic reticulum. YLR088W_GPI_G6_M8_COPII_GPI_ERGL1C_sec_Sec12p_Sar1p_Sec23p_Sec24p_Emp24p_Erp1p_Erp2p_Erv25p_Bos1p_Bet1p_complex Pre budding complex forming for GPI-anchored proteins, no gene assigned.
- 15 H2O + 15 ATP + YLR088W_GPI_G6_M9 → 15 H+ + 15 phosphate + 15 ADP + YLR088W_GPI_G6_M9_misf in the endoplasmic reticulum. YLR088W GPI G6 M9 ERAD misfold sec Kar2p complex, no gene assigned.
- YLR088W_GPI_G6_M9_misf → YLR088W_GPI_G6_M9_misf_G1 in the endoplasmic reticulum. YLR088W GPI G6 M9 ERAD2B, no gene assigned.
- H2O + YLR088W_GPI_G6_M9_misf_G1 → D-mannose + YLR088W_GPI_G6_M9_misf_G2 in the endoplasmic reticulum. YLR088W_GPI_G6_M9_ER demanosylation_s_ERAD3A_sec_Mns1p_complex, no gene assigned.
- H2O + YLR088W_GPI_G6_M9_misf_G2 → D-mannose + YLR088W_GPI_G6_M9_misf_G3 in the endoplasmic reticulum. YLR088W_GPI_G6_M9_ERNG_FL_NG_Htm1p_Pdi1P complex ER demanosylation, no gene assigned.
- H2O + YLR088W_GPI_G6_M9_misf_G3 → 6-O-2-O-alpha-D-mannosyl-(1-2)-{alpha-D-mannosyl-2-O-((2-aminoethyl)phosphoryl)-(1-2)-alpha-D-mannosyl-(1-6)-2-O-((2-aminoethyl)phosphoryl)-alpha-D-mannosyl-(1-4)-alpha-D-glucosaminyl}-O-inositol-P-ceramide C (C26) + YLR088W_GPI_G6_M9_misf_G4 in the endoplasmic reticulum. YLR088W GPI G6 M9 GPImisfoldII, no gene assigned.
- 6-O-2-O-alpha-D-mannosyl-(1-2)-{alpha-D-mannosyl-2-O-((2-aminoethyl)phosphoryl)-(1-2)-alpha-D-mannosyl-(1-6)-2-O-((2-aminoethyl)phosphoryl)-alpha-D-mannosyl-(1-4)-alpha-D-glucosaminyl}-O-inositol-P-ceramide C (C26) + YLR459W → H2O + YLR459W_GPI_G6 in the endoplasmic reticulum. YLR459W_GPI_GPI transfer using sugar and lipid dispatched from misfolded GPI protein_GPIR_complex, no gene assigned.
- 10 H2O + 10 ATP + YLR459W_GPI_G6 → 10 H+ + 10 phosphate + 10 ADP + YLR459W_GPI_G6_misf in the endoplasmic reticulum. YLR459W GPI G6 ERAD misfold sec Kar2p complex, no gene assigned.
- YLR459W_GPI_G6_misf → YLR459W_GPI_G6_misf_G1 in the endoplasmic reticulum. YLR459W GPI G6 ERAD2B, no gene assigned.
- YLR459W_GPI_G6_misf_G1 → YLR459W_GPI_G6_misf_G2 in the endoplasmic reticulum. YLR459W_GPI_G6_ER no real function3, no gene assigned.
- YLR459W_GPI_G6_misf_G2 → YLR459W_GPI_G6_misf_G3 in the endoplasmic reticulum. YLR459W_GPI_G6_ER no real function4, no gene assigned.
- H2O + YLR459W_GPI_G6_misf_G3 → 6-O-2-O-alpha-D-mannosyl-(1-2)-{alpha-D-mannosyl-2-O-((2-aminoethyl)phosphoryl)-(1-2)-alpha-D-mannosyl-(1-6)-2-O-((2-aminoethyl)phosphoryl)-alpha-D-mannosyl-(1-4)-alpha-D-glucosaminyl}-O-inositol-P-ceramide C (C26) + YLR459W_GPI_G6_misf_G4 in the endoplasmic reticulum. YLR459W GPI G6 GPImisfoldII, no gene assigned.
- 0.0197254 6-O-2-O-alpha-D-mannosyl-(1-2)-{alpha-D-mannosyl-2-O-((2-aminoethyl)phosphoryl)-(1-2)-alpha-D-mannosyl-(1-6)-2-O-((2-aminoethyl)phosphoryl)-alpha-D-mannosyl-(1-4)-alpha-D-glucosaminyl}-O-inositol-P-ceramide C (C26) + dummyER_DSB → 0.0197254 H2O + dummyER_DSB_GPI_G6 in the endoplasmic reticulum. dummyER_DSB_GPI_GPI transfer using sugar and lipid dispatched from misfolded GPI protein_GPIR_complex, no gene assigned.
- YLR459W_GPI_G6_misf_G4 → YLR459W_GPI_G6_misf_G5 in the endoplasmic reticulum. YLR459W GPI G6 sec Cue1p Ubc6p Ubc7p Hrd1p Hrd3p Der1p complex, no gene assigned.
- YLR459W_GPI_G6_misf_G4 → YLR459W_GPI_G6_misf_G5 in the endoplasmic reticulum. YLR459W GPI G6 ERADM2 sec Cue1p Ubc6p Ubc7p Doa10p complex, no gene assigned.
- YLR459W_GPI_G6_misf → YLR459W_GPI_G6_misf2 in the endoplasmic reticulum. YLR459W GPI G6 cycle accumulation, no gene assigned.
- 100 H2O + 100 ATP + YLR459W_GPI_G6_misf2 → 100 H+ + 100 phosphate + 100 ADP + YLR459W_GPI_G6_misfolding_acc in the endoplasmic reticulum. YLR459W GPI G6 cycle accumulation sec acc kar2p complex, no gene assigned.
- H2O + GTP + YLR459W_GPI_G6 → H+ + phosphate + GDP + YLR459W_GPI_G6_GPI_G1_COP in the endoplasmic reticulum. YLR459W_GPI_G6_COPII_GPI_ERGL1C_sec_Sec12p_Sar1p_Sec23p_Sec24p_Emp24p_Erp1p_Erp2p_Erv25p_Bos1p_Bet1p_complex Pre budding complex forming for GPI-anchored proteins, no gene assigned.
- YLR088W_GPI_G6_M9_misf_G4 → YLR088W_GPI_G6_M9_misf_G5 in the endoplasmic reticulum. YLR088W GPI G6 M9 sec Cue1p Ubc6p Ubc7p Hrd1p Hrd3p Der1p complex, no gene assigned.
- YLR088W_GPI_G6_M9_misf_G4 → YLR088W_GPI_G6_M9_misf_G5 in the endoplasmic reticulum. YLR088W GPI G6 M9 ERADM2 sec Cue1p Ubc6p Ubc7p Doa10p complex, no gene assigned.
- YLR088W_GPI_G6_M9_misf → YLR088W_GPI_G6_M9_misf2 in the endoplasmic reticulum. YLR088W GPI G6 M9 cycle accumulation, no gene assigned.
- 150 H2O + 150 ATP + YLR088W_GPI_G6_M9_misf2 → 150 H+ + 150 phosphate + 150 ADP + YLR088W_GPI_G6_M9_misfolding_acc in the endoplasmic reticulum. YLR088W GPI G6 M9 cycle accumulation sec acc kar2p complex, no gene assigned.
- YHR188C_DSB_GPI_G6_M9_misf_G4 → YHR188C_DSB_GPI_G6_M9_misf_G5 in the endoplasmic reticulum. YHR188C DSB GPI G6 M9 sec Cue1p Ubc6p Ubc7p Hrd1p Hrd3p Der1p complex, no gene assigned.
- YHR188C_DSB_GPI_G6_M9_misf_G4 → YHR188C_DSB_GPI_G6_M9_misf_G5 in the endoplasmic reticulum. YHR188C DSB GPI G6 M9 ERADM2 sec Cue1p Ubc6p Ubc7p Doa10p complex, no gene assigned.
- 10 oxygen + 20 glutathione + YHR188C_DSB_GPI_G6_M9_misf → 10 glutathione disulfide + 10 hydrogen peroxide + YHR188C_DSB_GPI_G6_M9_misf2 in the endoplasmic reticulum. YHR188C DSB GPI G6 M9 cycle accumulation sec pdi1p ero1p complex, no gene assigned.
- 150 H2O + 150 ATP + YHR188C_DSB_GPI_G6_M9_misf2 → 150 H+ + 150 phosphate + 150 ADP + YHR188C_DSB_GPI_G6_M9_misfolding_acc in the endoplasmic reticulum. YHR188C DSB GPI G6 M9 cycle accumulation sec acc kar2p complex, no gene assigned.
- YFL025C_GPI_G6_M9_misf_G4 → YFL025C_GPI_G6_M9_misf_G5 in the endoplasmic reticulum. YFL025C GPI G6 M9 sec Cue1p Ubc6p Ubc7p Hrd1p Hrd3p Der1p complex, no gene assigned.
- YFL025C_GPI_G6_M9_misf_G4 → YFL025C_GPI_G6_M9_misf_G5 in the endoplasmic reticulum. YFL025C GPI G6 M9 ERADM2 sec Cue1p Ubc6p Ubc7p Doa10p complex, no gene assigned.
- YFL025C_GPI_G6_M9_misf → YFL025C_GPI_G6_M9_misf2 in the endoplasmic reticulum. YFL025C GPI G6 M9 cycle accumulation, no gene assigned.
- 260 H2O + 260 ATP + YFL025C_GPI_G6_M9_misf2 → 260 H+ + 260 phosphate + 260 ADP + YFL025C_GPI_G6_M9_misfolding_acc in the endoplasmic reticulum. YFL025C GPI G6 M9 cycle accumulation sec acc kar2p complex, no gene assigned.
- YDR434W_GPI_G6_M9_misf_G4 → YDR434W_GPI_G6_M9_misf_G5 in the endoplasmic reticulum. YDR434W GPI G6 M9 sec Cue1p Ubc6p Ubc7p Hrd1p Hrd3p Der1p complex, no gene assigned.
- YDR434W_GPI_G6_M9_misf_G4 → YDR434W_GPI_G6_M9_misf_G5 in the endoplasmic reticulum. YDR434W GPI G6 M9 ERADM2 sec Cue1p Ubc6p Ubc7p Doa10p complex, no gene assigned.
- YDR434W_GPI_G6_M9_misf → YDR434W_GPI_G6_M9_misf2 in the endoplasmic reticulum. YDR434W GPI G6 M9 cycle accumulation, no gene assigned.
- 130 H2O + 130 ATP + YDR434W_GPI_G6_M9_misf2 → 130 H+ + 130 phosphate + 130 ADP + YDR434W_GPI_G6_M9_misfolding_acc in the endoplasmic reticulum. YDR434W GPI G6 M9 cycle accumulation sec acc kar2p complex, no gene assigned.
- YDR331W_DSB_GPI_G6_M9_misf_G4 → YDR331W_DSB_GPI_G6_M9_misf_G5 in the endoplasmic reticulum. YDR331W DSB GPI G6 M9 sec Cue1p Ubc6p Ubc7p Hrd1p Hrd3p Der1p complex, no gene assigned.
- YDR331W_DSB_GPI_G6_M9_misf_G4 → YDR331W_DSB_GPI_G6_M9_misf_G5 in the endoplasmic reticulum. YDR331W DSB GPI G6 M9 ERADM2 sec Cue1p Ubc6p Ubc7p Doa10p complex, no gene assigned.
- 10 oxygen + 20 glutathione + YDR331W_DSB_GPI_G6_M9_misf → 10 glutathione disulfide + 10 hydrogen peroxide + YDR331W_DSB_GPI_G6_M9_misf2 in the endoplasmic reticulum. YDR331W DSB GPI G6 M9 cycle accumulation sec pdi1p ero1p complex, no gene assigned.
- 100 H2O + 100 ATP + YDR331W_DSB_GPI_G6_M9_misf2 → 100 H+ + 100 phosphate + 100 ADP + YDR331W_DSB_GPI_G6_M9_misfolding_acc in the endoplasmic reticulum. YDR331W DSB GPI G6 M9 cycle accumulation sec acc kar2p complex, no gene assigned.
- YCR017C_GPI_G6_M9_misf_G4 → YCR017C_GPI_G6_M9_misf_G5 in the endoplasmic reticulum. YCR017C GPI G6 M9 sec Cue1p Ubc6p Ubc7p Hrd1p Hrd3p Der1p complex, no gene assigned.
- YCR017C_GPI_G6_M9_misf_G4 → YCR017C_GPI_G6_M9_misf_G5 in the endoplasmic reticulum. YCR017C GPI G6 M9 ERADM2 sec Cue1p Ubc6p Ubc7p Doa10p complex, no gene assigned.
- YCR017C_GPI_G6_M9_misf → YCR017C_GPI_G6_M9_misf2 in the endoplasmic reticulum. YCR017C GPI G6 M9 cycle accumulation, no gene assigned.
- 240 H2O + 240 ATP + YCR017C_GPI_G6_M9_misf2 → 240 H+ + 240 phosphate + 240 ADP + YCR017C_GPI_G6_M9_misfolding_acc in the endoplasmic reticulum. YCR017C GPI G6 M9 cycle accumulation sec acc kar2p complex, no gene assigned.
- YPL175W_GPI_G6_misf_G4 → YPL175W_GPI_G6_misf_G5 in the endoplasmic reticulum. YPL175W GPI G6 sec Cue1p Ubc6p Ubc7p Hrd1p Hrd3p Der1p complex, no gene assigned.
- YPL175W_GPI_G6_misf_G4 → YPL175W_GPI_G6_misf_G5 in the endoplasmic reticulum. YPL175W GPI G6 ERADM2 sec Cue1p Ubc6p Ubc7p Doa10p complex, no gene assigned.
- YPL175W_GPI_G6_misf → YPL175W_GPI_G6_misf2 in the endoplasmic reticulum. YPL175W GPI G6 cycle accumulation, no gene assigned.
- 110 H2O + 110 ATP + YPL175W_GPI_G6_misf2 → 110 H+ + 110 phosphate + 110 ADP + YPL175W_GPI_G6_misfolding_acc in the endoplasmic reticulum. YPL175W GPI G6 cycle accumulation sec acc kar2p complex, no gene assigned.
- H2O + GTP + YPL175W_GPI_G6 → H+ + phosphate + GDP + YPL175W_GPI_G6_GPI_G1_COP in the endoplasmic reticulum. YPL175W_GPI_G6_COPII_GPI_ERGL1C_sec_Sec12p_Sar1p_Sec23p_Sec24p_Emp24p_Erp1p_Erp2p_Erv25p_Bos1p_Bet1p_complex Pre budding complex forming for GPI-anchored proteins, no gene assigned.
- YPL076W_GPI_G6_misf_G4 → YPL076W_GPI_G6_misf_G5 in the endoplasmic reticulum. YPL076W_GPI_G6_Survaliancecplx formation of misfoled protein, no gene assigned.
- YPL076W_GPI_G6_misf → YPL076W_GPI_G6_misf2 in the endoplasmic reticulum. YPL076W GPI G6 cycle accumulation, no gene assigned.
- 70 H2O + 70 ATP + YPL076W_GPI_G6_misf2 → 70 H+ + 70 phosphate + 70 ADP + YPL076W_GPI_G6_misfolding_acc in the endoplasmic reticulum. YPL076W GPI G6 cycle accumulation sec acc kar2p complex, no gene assigned.
- H2O + GTP + YPL076W_GPI_G6 → H+ + phosphate + GDP + YPL076W_GPI_G6_GPI_G1_COP in the endoplasmic reticulum. YPL076W_GPI_G6_COPII_GPI_ERGL1C_sec_Sec12p_Sar1p_Sec23p_Sec24p_Emp24p_Erp1p_Erp2p_Erv25p_Bos1p_Bet1p_complex Pre budding complex forming for GPI-anchored proteins, no gene assigned.
- YOR149C_GPI_G6_M9_misf_G4 → YOR149C_GPI_G6_M9_misf_G5 in the endoplasmic reticulum. YOR149C GPI G6 M9 sec Cue1p Ubc6p Ubc7p Hrd1p Hrd3p Der1p complex, no gene assigned.
- YOR149C_GPI_G6_M9_misf_G4 → YOR149C_GPI_G6_M9_misf_G5 in the endoplasmic reticulum. YOR149C GPI G6 M9 ERADM2 sec Cue1p Ubc6p Ubc7p Doa10p complex, no gene assigned.
- YOR149C_GPI_G6_M9_misf → YOR149C_GPI_G6_M9_misf2 in the endoplasmic reticulum. YOR149C GPI G6 M9 cycle accumulation, no gene assigned.
- 130 H2O + 130 ATP + YOR149C_GPI_G6_M9_misf2 → 130 H+ + 130 phosphate + 130 ADP + YOR149C_GPI_G6_M9_misfolding_acc in the endoplasmic reticulum. YOR149C GPI G6 M9 cycle accumulation sec acc kar2p complex, no gene assigned.
- YOL011W_GPI_G6_M9_misf_G4 → YOL011W_GPI_G6_M9_misf_G5 in the endoplasmic reticulum. YOL011W_GPI_G6_M9_Survaliancecplx formation of misfoled protein_Yos9p_Hrd3p_Hrd1p_Usa1p_Der1p, no gene assigned.
- YOL011W_GPI_G6_M9_misf → YOL011W_GPI_G6_M9_misf2 in the endoplasmic reticulum. YOL011W GPI G6 M9 cycle accumulation, no gene assigned.
- 170 H2O + 170 ATP + YOL011W_GPI_G6_M9_misf2 → 170 H+ + 170 phosphate + 170 ADP + YOL011W_GPI_G6_M9_misfolding_acc in the endoplasmic reticulum. YOL011W GPI G6 M9 cycle accumulation sec acc kar2p complex, no gene assigned.
- YNL038W_GPI_G6_misf_G4 → YNL038W_GPI_G6_misf_G5 in the endoplasmic reticulum. YNL038W_GPI_G6_Survaliancecplx formation of misfoled protein, no gene assigned.
- YNL038W_GPI_G6_misf → YNL038W_GPI_G6_misf2 in the endoplasmic reticulum. YNL038W GPI G6 cycle accumulation, no gene assigned.
- 60 H2O + 60 ATP + YNL038W_GPI_G6_misf2 → 60 H+ + 60 phosphate + 60 ADP + YNL038W_GPI_G6_misfolding_acc in the endoplasmic reticulum. YNL038W GPI G6 cycle accumulation sec acc kar2p complex, no gene assigned.
- H2O + GTP + YNL038W_GPI_G6 → H+ + phosphate + GDP + YNL038W_GPI_G6_GPI_G1_COP in the endoplasmic reticulum. YNL038W_GPI_G6_COPII_GPI_ERGL1C_sec_Sec12p_Sar1p_Sec23p_Sec24p_Emp24p_Erp1p_Erp2p_Erv25p_Bos1p_Bet1p_complex Pre budding complex forming for GPI-anchored proteins, no gene assigned.
- YMR008C_GPI_G6_M9_misf_G4 → YMR008C_GPI_G6_M9_misf_G5 in the endoplasmic reticulum. YMR008C_GPI_G6_M9_Survaliancecplx formation of misfoled protein_Yos9p_Hrd3p_Hrd1p_Usa1p_Der1p, no gene assigned.
- YMR008C_GPI_G6_M9_misf → YMR008C_GPI_G6_M9_misf2 in the endoplasmic reticulum. YMR008C GPI G6 M9 cycle accumulation, no gene assigned.
- 170 H2O + 170 ATP + YMR008C_GPI_G6_M9_misf2 → 170 H+ + 170 phosphate + 170 ADP + YMR008C_GPI_G6_M9_misfolding_acc in the endoplasmic reticulum. YMR008C GPI G6 M9 cycle accumulation sec acc kar2p complex, no gene assigned.
- YMR006C_GPI_G6_M9_misf_G4 → YMR006C_GPI_G6_M9_misf_G5 in the endoplasmic reticulum. YMR006C_GPI_G6_M9_Survaliancecplx formation of misfoled protein_Yos9p_Hrd3p_Hrd1p_Usa1p_Der1p, no gene assigned.
- YMR006C_GPI_G6_M9_misf → YMR006C_GPI_G6_M9_misf2 in the endoplasmic reticulum. YMR006C GPI G6 M9 cycle accumulation, no gene assigned.
- 180 H2O + 180 ATP + YMR006C_GPI_G6_M9_misf2 → 180 H+ + 180 phosphate + 180 ADP + YMR006C_GPI_G6_M9_misfolding_acc in the endoplasmic reticulum. YMR006C GPI G6 M9 cycle accumulation sec acc kar2p complex, no gene assigned.
- YLL031C_GPI_G6_M9_misf_G4 → YLL031C_GPI_G6_M9_misf_G5 in the endoplasmic reticulum. YLL031C GPI G6 M9 sec Cue1p Ubc6p Ubc7p Hrd1p Hrd3p Der1p complex, no gene assigned.
- YLL031C_GPI_G6_M9_misf_G4 → YLL031C_GPI_G6_M9_misf_G5 in the endoplasmic reticulum. YLL031C GPI G6 M9 ERADM2 sec Cue1p Ubc6p Ubc7p Doa10p complex, no gene assigned.
- YLL031C_GPI_G6_M9_misf → YLL031C_GPI_G6_M9_misf2 in the endoplasmic reticulum. YLL031C GPI G6 M9 cycle accumulation, no gene assigned.
- 250 H2O + 250 ATP + YLL031C_GPI_G6_M9_misf2 → 250 H+ + 250 phosphate + 250 ADP + YLL031C_GPI_G6_M9_misfolding_acc in the endoplasmic reticulum. YLL031C GPI G6 M9 cycle accumulation sec acc kar2p complex, no gene assigned.
- YKL165C_GPI_G6_M9_misf_G4 → YKL165C_GPI_G6_M9_misf_G5 in the endoplasmic reticulum. YKL165C GPI G6 M9 sec Cue1p Ubc6p Ubc7p Hrd1p Hrd3p Der1p complex, no gene assigned.
- YKL165C_GPI_G6_M9_misf_G4 → YKL165C_GPI_G6_M9_misf_G5 in the endoplasmic reticulum. YKL165C GPI G6 M9 ERADM2 sec Cue1p Ubc6p Ubc7p Doa10p complex, no gene assigned.
- YKL165C_GPI_G6_M9_misf → YKL165C_GPI_G6_M9_misf2 in the endoplasmic reticulum. YKL165C GPI G6 M9 cycle accumulation, no gene assigned.
- 230 H2O + 230 ATP + YKL165C_GPI_G6_M9_misf2 → 230 H+ + 230 phosphate + 230 ADP + YKL165C_GPI_G6_M9_misfolding_acc in the endoplasmic reticulum. YKL165C GPI G6 M9 cycle accumulation sec acc kar2p complex, no gene assigned.
- YJR013W_GPI_G6_misf_G4 → YJR013W_GPI_G6_misf_G5 in the endoplasmic reticulum. YJR013W GPI G6 sec Cue1p Ubc6p Ubc7p Hrd1p Hrd3p Der1p complex, no gene assigned.
- YJR013W_GPI_G6_misf_G4 → YJR013W_GPI_G6_misf_G5 in the endoplasmic reticulum. YJR013W GPI G6 ERADM2 sec Cue1p Ubc6p Ubc7p Doa10p complex, no gene assigned.
- YJR013W_GPI_G6_misf → YJR013W_GPI_G6_misf2 in the endoplasmic reticulum. YJR013W GPI G6 cycle accumulation, no gene assigned.
- 100 H2O + 100 ATP + YJR013W_GPI_G6_misf2 → 100 H+ + 100 phosphate + 100 ADP + YJR013W_GPI_G6_misfolding_acc in the endoplasmic reticulum. YJR013W GPI G6 cycle accumulation sec acc kar2p complex, no gene assigned.
- H2O + GTP + YJR013W_GPI_G6 → H+ + phosphate + GDP + YJR013W_GPI_G6_GPI_G1_COP in the endoplasmic reticulum. YJR013W_GPI_G6_COPII_GPI_ERGL1C_sec_Sec12p_Sar1p_Sec23p_Sec24p_Emp24p_Erp1p_Erp2p_Erv25p_Bos1p_Bet1p_complex Pre budding complex forming for GPI-anchored proteins, no gene assigned.
- YJL091C_GPI_G6_misf_G4 → YJL091C_GPI_G6_misf_G5 in the endoplasmic reticulum. YJL091C GPI G6 sec Cue1p Ubc6p Ubc7p Hrd1p Hrd3p Der1p complex, no gene assigned.
- YJL091C_GPI_G6_misf_G4 → YJL091C_GPI_G6_misf_G5 in the endoplasmic reticulum. YJL091C GPI G6 ERADM2 sec Cue1p Ubc6p Ubc7p Doa10p complex, no gene assigned.
- YJL091C_GPI_G6_misf → YJL091C_GPI_G6_misf2 in the endoplasmic reticulum. YJL091C GPI G6 cycle accumulation, no gene assigned.
- 120 H2O + 120 ATP + YJL091C_GPI_G6_misf2 → 120 H+ + 120 phosphate + 120 ADP + YJL091C_GPI_G6_misfolding_acc in the endoplasmic reticulum. YJL091C GPI G6 cycle accumulation sec acc kar2p complex, no gene assigned.
- H2O + GTP + YJL091C_GPI_G6 → H+ + phosphate + GDP + YJL091C_GPI_G6_GPI_G1_COP in the endoplasmic reticulum. YJL091C_GPI_G6_COPII_GPI_ERGL1C_sec_Sec12p_Sar1p_Sec23p_Sec24p_Emp24p_Erp1p_Erp2p_Erv25p_Bos1p_Bet1p_complex Pre budding complex forming for GPI-anchored proteins, no gene assigned.
- YJL062W_GPI_G6_M9_misf_G4 → YJL062W_GPI_G6_M9_misf_G5 in the endoplasmic reticulum. YJL062W GPI G6 M9 sec Cue1p Ubc6p Ubc7p Hrd1p Hrd3p Der1p complex, no gene assigned.
- YJL062W_GPI_G6_M9_misf_G4 → YJL062W_GPI_G6_M9_misf_G5 in the endoplasmic reticulum. YJL062W GPI G6 M9 ERADM2 sec Cue1p Ubc6p Ubc7p Doa10p complex, no gene assigned.
- YJL062W_GPI_G6_M9_misf → YJL062W_GPI_G6_M9_misf2 in the endoplasmic reticulum. YJL062W GPI G6 M9 cycle accumulation, no gene assigned.
- 210 H2O + 210 ATP + YJL062W_GPI_G6_M9_misf2 → 210 H+ + 210 phosphate + 210 ADP + YJL062W_GPI_G6_M9_misfolding_acc in the endoplasmic reticulum. YJL062W GPI G6 M9 cycle accumulation sec acc kar2p complex, no gene assigned.
- YGR216C_GPI_G6_misf_G4 → YGR216C_GPI_G6_misf_G5 in the endoplasmic reticulum. YGR216C_GPI_G6_Survaliancecplx formation of misfoled protein, no gene assigned.
- YGR216C_GPI_G6_misf → YGR216C_GPI_G6_misf2 in the endoplasmic reticulum. YGR216C GPI G6 cycle accumulation, no gene assigned.
- 150 H2O + 150 ATP + YGR216C_GPI_G6_misf2 → 150 H+ + 150 phosphate + 150 ADP + YGR216C_GPI_G6_misfolding_acc in the endoplasmic reticulum. YGR216C GPI G6 cycle accumulation sec acc kar2p complex, no gene assigned.
- H2O + GTP + YGR216C_GPI_G6 → H+ + phosphate + GDP + YGR216C_GPI_G6_GPI_G1_COP in the endoplasmic reticulum. YGR216C_GPI_G6_COPII_GPI_ERGL1C_sec_Sec12p_Sar1p_Sec23p_Sec24p_Emp24p_Erp1p_Erp2p_Erv25p_Bos1p_Bet1p_complex Pre budding complex forming for GPI-anchored proteins, no gene assigned.
- YGL142C_GPI_G6_misf_G4 → YGL142C_GPI_G6_misf_G5 in the endoplasmic reticulum. YGL142C GPI G6 sec Cue1p Ubc6p Ubc7p Hrd1p Hrd3p Der1p complex, no gene assigned.
- YGL142C_GPI_G6_misf_G4 → YGL142C_GPI_G6_misf_G5 in the endoplasmic reticulum. YGL142C GPI G6 ERADM2 sec Cue1p Ubc6p Ubc7p Doa10p complex, no gene assigned.
- YGL142C_GPI_G6_misf → YGL142C_GPI_G6_misf2 in the endoplasmic reticulum. YGL142C GPI G6 cycle accumulation, no gene assigned.
- 150 H2O + 150 ATP + YGL142C_GPI_G6_misf2 → 150 H+ + 150 phosphate + 150 ADP + YGL142C_GPI_G6_misfolding_acc in the endoplasmic reticulum. YGL142C GPI G6 cycle accumulation sec acc kar2p complex, no gene assigned.
- H2O + GTP + YGL142C_GPI_G6 → H+ + phosphate + GDP + YGL142C_GPI_G6_GPI_G1_COP in the endoplasmic reticulum. YGL142C_GPI_G6_COPII_GPI_ERGL1C_sec_Sec12p_Sar1p_Sec23p_Sec24p_Emp24p_Erp1p_Erp2p_Erv25p_Bos1p_Bet1p_complex Pre budding complex forming for GPI-anchored proteins, no gene assigned.
- YDR437W_GPI_G6_misf_G4 → YDR437W_GPI_G6_misf_G5 in the endoplasmic reticulum. YDR437W GPI G6 sec Cue1p Ubc6p Ubc7p Hrd1p Hrd3p Der1p complex, no gene assigned.
- YDR437W_GPI_G6_misf_G4 → YDR437W_GPI_G6_misf_G5 in the endoplasmic reticulum. YDR437W GPI G6 ERADM2 sec Cue1p Ubc6p Ubc7p Doa10p complex, no gene assigned.
- YDR437W_GPI_G6_misf → YDR437W_GPI_G6_misf2 in the endoplasmic reticulum. YDR437W GPI G6 cycle accumulation, no gene assigned.
- 40 H2O + 40 ATP + YDR437W_GPI_G6_misf2 → 40 H+ + 40 phosphate + 40 ADP + YDR437W_GPI_G6_misfolding_acc in the endoplasmic reticulum. YDR437W GPI G6 cycle accumulation sec acc kar2p complex, no gene assigned.
- H2O + GTP + YDR437W_GPI_G6 → H+ + phosphate + GDP + YDR437W_GPI_G6_GPI_G1_COP in the endoplasmic reticulum. YDR437W_GPI_G6_COPII_GPI_ERGL1C_sec_Sec12p_Sar1p_Sec23p_Sec24p_Emp24p_Erp1p_Erp2p_Erv25p_Bos1p_Bet1p_complex Pre budding complex forming for GPI-anchored proteins, no gene assigned.
- dummyER_DSB_GPI_G6_OG_M1_M9_misf_G4 → dummyER_DSB_GPI_G6_OG_M1_M9_misf_G5 in the endoplasmic reticulum. dummyER_DSB_GPI_G6_OG_M1_M9_Survaliancecplx formation of misfoled protein_Yos9p_Hrd3p_Hrd1p_Usa1p_Der1p, no gene assigned.
- 0.702217 oxygen + 1.40443 glutathione + dummyER_DSB_GPI_G6_OG_M1_M9_misf → 0.702217 glutathione disulfide + 0.702217 hydrogen peroxide + dummyER_DSB_GPI_G6_OG_M1_M9_misf2 in the endoplasmic reticulum. dummyER DSB GPI G6 OG M1 M9 cycle accumulation sec pdi1p ero1p complex, no gene assigned.
- dummyER_DSB_GPI_G6_OG_M1_M9_misf2 → dummyER_DSB_GPI_G6_OG_M1_M9_misfolding_acc in the endoplasmic reticulum. dummyER DSB GPI G6 OG M1 M9 cycle accumulation sec acc kar2p complex, no gene assigned.
- 3 dolichyl D-mannosyl phosphate + Glucoseoxidase_DSB → 3 dolichyl phosphate + Glucoseoxidase_DSB_OG_M1 in the endoplasmic reticulum. Glucoseoxidase_DSB_OG_EROG_Pmt2p_Pmt5p_Pmt1p_Pmt6p_Pmt4p_Pmt3p_complex ER O-glycosylation, no gene assigned.
- 8 Glucose(3)Mannose(9)GlucoseNAc(2)-PP-dolichol + Glucoseoxidase_DSB_OG_M1 → 8 dolichyl phosphate + Glucoseoxidase_DSB_OG_M1_G3M9 in the endoplasmic reticulum. Glucoseoxidase_DSB_OG_M1_ERNG_NG_OSTC_complex ER N-glycosylation, no gene assigned.
- 8 H2O + Glucoseoxidase_DSB_OG_M1_G3M9 → 8 D-glucose + Glucoseoxidase_DSB_OG_M1_G2M9 in the endoplasmic reticulum. Glucoseoxidase_DSB_OG_M1_ERNG_FLI_NG_Cwh41p_complex ER Glycan trimming I, no gene assigned.
- 8 H2O + Glucoseoxidase_DSB_OG_M1_G2M9 → 8 D-glucose + Glucoseoxidase_DSB_OG_M1_G1M9 in the endoplasmic reticulum. Glucoseoxidase_DSB_OG_M1_ERNG_FLII_NG_Rot2p_complex ER Glycan trimming II, no gene assigned.
- 8 H2O + Glucoseoxidase_DSB_OG_M1_G1M9 → 8 D-glucose + Glucoseoxidase_DSB_OG_M1_M9 in the endoplasmic reticulum. Glucoseoxidase_DSB_OG_M1_ERNG_FLIII_NG_Rot2p_complex ER Glycan trimming III, no gene assigned.
- 8 H2O + Glucoseoxidase_DSB_OG_M1_M9 → 8 D-mannose + Glucoseoxidase_DSB_OG_M1_M8 in the endoplasmic reticulum. Glucoseoxidase_DSB_OG_M1_ERNG_FLIV_NG_Mns1p_complex ER demanosylation I, no gene assigned.
- H2O + GTP + Glucoseoxidase_DSB_OG_M1_M8 → H+ + phosphate + GDP + Glucoseoxidase_DSB_OG_M1_M8_COP_coated in the endoplasmic reticulum. Glucoseoxidase_DSB_OG_M1_M8_s_COPII_normal_ERGL1A_sec_Sec12p_Sar1p_Sec23p_Sec24p_Erv29p_Bet1p_Bos1p_complex Pre budding complex forming for soluble proteins, no gene assigned.
- 15 H2O + 15 ATP + Glucoseoxidase_DSB_OG_M1_M9 → 15 H+ + 15 phosphate + 15 ADP + Glucoseoxidase_DSB_OG_M1_M9_misf in the endoplasmic reticulum. Glucoseoxidase DSB OG M1 M9 ERAD misfold sec Kar2p complex, no gene assigned.
- 2 glutathione + Glucoseoxidase_DSB_OG_M1_M9_misf → 2 H+ + glutathione disulfide + Glucoseoxidase_DSB_OG_M1_M9_misf_G1 in the endoplasmic reticulum. Glucoseoxidase DSB OG M1 M9 ERAD2A sec Pdi1p complex, no gene assigned.
- 8 H2O + Glucoseoxidase_DSB_OG_M1_M9_misf_G1 → 8 D-mannose + Glucoseoxidase_DSB_OG_M1_M9_misf_G2 in the endoplasmic reticulum. Glucoseoxidase_DSB_OG_M1_M9_ER demanosylation_s_ERAD3A_sec_Mns1p_complex, no gene assigned.
- 8 H2O + Glucoseoxidase_DSB_OG_M1_M9_misf_G2 → 8 D-mannose + Glucoseoxidase_DSB_OG_M1_M9_misf_G3 in the endoplasmic reticulum. Glucoseoxidase_DSB_OG_M1_M9_ERNG_FL_NG_Htm1p_Pdi1P complex ER demanosylation, no gene assigned.
- Glucoseoxidase_DSB_OG_M1_M9_misf_G3 → Glucoseoxidase_DSB_OG_M1_M9_misf_G4 in the endoplasmic reticulum. Glucoseoxidase DSB OG M1 M9 GPImisfoldII, no gene assigned.
- Glucoseoxidase_DSB_OG_M1_M9_misf_G4 → Glucoseoxidase_DSB_OG_M1_M9_misf_G5 in the endoplasmic reticulum. Glucoseoxidase_DSB_OG_M1_M9_Survaliancecplx formation of misfoled protein_Yos9p_Hrd3p_Hrd1p_Usa1p_Der1p, no gene assigned.
- 10 oxygen + 20 glutathione + Glucoseoxidase_DSB_OG_M1_M9_misf → 10 glutathione disulfide + 10 hydrogen peroxide + Glucoseoxidase_DSB_OG_M1_M9_misf2 in the endoplasmic reticulum. Glucoseoxidase DSB OG M1 M9 cycle accumulation sec pdi1p ero1p complex, no gene assigned.
- 150 H2O + 150 ATP + Glucoseoxidase_DSB_OG_M1_M9_misf2 → 150 H+ + 150 phosphate + 150 ADP + Glucoseoxidase_DSB_OG_M1_M9_misfolding_acc in the endoplasmic reticulum. Glucoseoxidase DSB OG M1 M9 cycle accumulation sec acc kar2p complex, no gene assigned.
- H+ + 6-(alpha-D-glucosaminyl)-1-phosphatidyl-1D-myo-inositol + acetate → H2O + 6-(N-acetyl-alpha-D-glucosaminyl)-1-phosphatidyl-1D-myo-inositol in the endoplasmic reticulum. GPI-anchor assembly, step 2, encoded by GPI12.
- H2O + 6-(N-acetyl-alpha-D-glucosaminyl)-1-phosphatidyl-1D-myo-inositol → H+ + 6-(alpha-D-glucosaminyl)-1-phosphatidyl-1D-myo-inositol + acetate in the endoplasmic reticulum. GPI-anchor assembly, step 2, encoded by GPI12.
- palmitoyl-CoA + L-serine → 3-ketosphinganine + CoA + CO2 in the endoplasmic reticulum. serine palmitotransferase, encoded by TSC3 and LCB2 and LCB1.
- 3-ketosphinganine + 2 H+ + NADPH → NADP(+) + sphinganine in the endoplasmic reticulum. 3-dehydrosphinganine reductase, encoded by TSC10.
- sphinganine + hexacosanoyl-CoA → H+ + CoA + ceramide-1 (C26) in the endoplasmic reticulum. ceramide-1 synthase (26C), encoded by LAC1 and LIP1.
- H+ + NADPH + oxygen + ceramide-1 (C26) → NADP(+) + H2O + ceramide-2' (C26) in the endoplasmic reticulum. ceramide-1 hydroxylase (26C), encoded by SCS7.
- ceramide-1 (C26) → sphinganine + cerotic acid in the endoplasmic reticulum. dihydroceramidase, encoded by YDC1.
- sphinganine + cerotic acid → ceramide-1 (C26) in the endoplasmic reticulum. dihydroceramidase, encoded by YDC1.
- phytosphingosine + cerotic acid → ceramide-2 (C26) in the endoplasmic reticulum. phytoceramidase, encoded by DIT2.
- ceramide-2 (C26) → phytosphingosine + cerotic acid in the endoplasmic reticulum. dihydroceramidase, encoded by YDC1.
- tetracosanoyl-CoA + phytosphingosine → H+ + CoA + ceramide-2 (C24) in the endoplasmic reticulum. ceramide-2 synthase (24C), encoded by LAG1 and LIP1.
- tetracosanoyl-CoA + phytosphingosine → H+ + CoA + ceramide-2 (C24) in the endoplasmic reticulum. ceramide-2 synthase (24C), encoded by LAC1 and LIP1.
- hexacosanoyl-CoA + phytosphingosine → H+ + CoA + ceramide-2 (C26) in the endoplasmic reticulum. ceramide-2 synthase (26C), encoded by LAG1 and LIP1.
- hexacosanoyl-CoA + phytosphingosine → H+ + CoA + ceramide-2 (C26) in the endoplasmic reticulum. ceramide-2 synthase (26C), encoded by LAC1 and LIP1.
- phytosphingosine + ATP → H+ + phytosphingosine 1-phosphate + ADP in the endoplasmic reticulum. sphingolipid long chain base kinase (phytosphingosine), encoded by LCB5.
- phytosphingosine 1-phosphate → 2-hydroxyhexadecanal + O-phosphoethanolamine in the endoplasmic reticulum. Phytosphingosine phosphate lyase, encoded by DPL1.
- H2O + phytosphingosine 1-phosphate → phytosphingosine + phosphate in the endoplasmic reticulum. sphingoid base-phosphate phosphatase (phytosphingosine 1-phosphate), encoded by LCB3.
- phytosphingosine + ATP → H+ + phytosphingosine 1-phosphate + ADP in the endoplasmic reticulum. sphingolipid long chain base kinase (phytosphingosine), encoded by LCB4.
- H2O + phytosphingosine 1-phosphate → phytosphingosine + phosphate in the endoplasmic reticulum. sphingoid base-phosphate phosphatase (phytosphingosine 1-phosphate), encoded by YSR3.
- H+ + NADPH + sphinganine + oxygen → NADP(+) + H2O + phytosphingosine in the endoplasmic reticulum. phytosphingosine synthesis, encoded by SUR2.
- sphinganine + ATP → H+ + sphinganine 1-phosphate + ADP in the endoplasmic reticulum. sphingolipid long chain base kinase (sphinganine), encoded by LCB5.
- sphinganine 1-phosphate → O-phosphoethanolamine + hexadecanal in the endoplasmic reticulum. sphinganine phosphate lyase, encoded by DPL1.
- H2O + sphinganine 1-phosphate → sphinganine + phosphate in the endoplasmic reticulum. sphingoid base-phosphate phosphatase (sphinganine 1-phosphatase), encoded by LCB3.
- sphinganine + ATP → H+ + sphinganine 1-phosphate + ADP in the endoplasmic reticulum. sphingolipid long chain base kinase (sphinganine), encoded by LCB4.
- H2O + sphinganine 1-phosphate → sphinganine + phosphate in the endoplasmic reticulum. sphingoid base-phosphate phosphatase (sphinganine 1-phosphatase), encoded by YSR3.
- palmitoyl-CoA + L-serine → 3-ketosphinganine + CoA + CO2 in the endoplasmic reticulum. serine palmitotransferase, encoded by LCB2 and LCB1.
- H2O + G00009 → G00171 + D-glucose in the endoplasmic reticulum. Mannosyl-oligosaccharide glucosidase (EC 3.2.1.106) (Processing A-glucosidase I) (Glucosidase I), encoded by CWH41.
- H2O + G00010 → D-glucose + G00011 in the endoplasmic reticulum. Glucosidase 2 subunit alpha (EC 3.2.1.84) (Alpha-glucosidase II subunit alpha) (Glucosidase II subunit alpha) (Reversal of TOR2 lethality protein 2), encoded by ROT2.
- 11 H2O + 11 ATP + YBR004C_GPI_G6_M9 → 11 H+ + 11 phosphate + 11 ADP + YBR004C_GPI_G6_M9_misf in the endoplasmic reticulum. YBR004C GPI G6 M9 ERAD misfold sec Kar2p complex, no gene assigned.
- YBR004C_GPI_G6_M9_misf → YBR004C_GPI_G6_M9_misf_G1 in the endoplasmic reticulum. YBR004C GPI G6 M9 ERAD2B, no gene assigned.
- 2 H2O + YBR004C_GPI_G6_M9_misf_G1 → 2 D-mannose + YBR004C_GPI_G6_M9_misf_G2 in the endoplasmic reticulum. YBR004C_GPI_G6_M9_ER demanosylation_s_ERAD3A_sec_Mns1p_complex, no gene assigned.
- 2 H2O + YBR004C_GPI_G6_M9_misf_G2 → 2 D-mannose + YBR004C_GPI_G6_M9_misf_G3 in the endoplasmic reticulum. YBR004C_GPI_G6_M9_ERNG_FL_NG_Htm1p_Pdi1P complex ER demanosylation, no gene assigned.
- H2O + YBR004C_GPI_G6_M9_misf_G3 → 6-O-2-O-alpha-D-mannosyl-(1-2)-{alpha-D-mannosyl-2-O-((2-aminoethyl)phosphoryl)-(1-2)-alpha-D-mannosyl-(1-6)-2-O-((2-aminoethyl)phosphoryl)-alpha-D-mannosyl-(1-4)-alpha-D-glucosaminyl}-O-inositol-P-ceramide C (C26) + YBR004C_GPI_G6_M9_misf_G4 in the endoplasmic reticulum. YBR004C GPI G6 M9 GPImisfoldII, no gene assigned.
- YBR004C_GPI_G6_M9_misf_G4 → YBR004C_GPI_G6_M9_misf_G5 in the endoplasmic reticulum. YBR004C GPI G6 M9 sec Cue1p Ubc6p Ubc7p Hrd1p Hrd3p Der1p complex, no gene assigned.
- YBR004C_GPI_G6_M9_misf_G4 → YBR004C_GPI_G6_M9_misf_G5 in the endoplasmic reticulum. YBR004C GPI G6 M9 ERADM2 sec Cue1p Ubc6p Ubc7p Doa10p complex, no gene assigned.
- YBR004C_GPI_G6_M9_misf → YBR004C_GPI_G6_M9_misf2 in the endoplasmic reticulum. YBR004C GPI G6 M9 cycle accumulation, no gene assigned.
- 110 H2O + 110 ATP + YBR004C_GPI_G6_M9_misf2 → 110 H+ + 110 phosphate + 110 ADP + YBR004C_GPI_G6_M9_misfolding_acc in the endoplasmic reticulum. YBR004C GPI G6 M9 cycle accumulation sec acc kar2p complex, no gene assigned.